Tryptophan metabolism in an organism or community that the file does not name
Subsystem of 1496.6002.PATRIC.KEGGprot.bhi (csbl/cdifficile_diet_interactions), a genome-scale metabolic model of an organism or community that the file does not name. It holds 10 reactions and 13 genes.
The model file names no subsystems; reactions are grouped by the subsystem or pathway that their identifiers have in BiGG, VMH, KEGG or MetaCyc, so a group may be only a fragment of its pathway.
Identifiers like pdc:CDIF630_02175 are KEGG genes, often of other species, which seem to stand in for this genome's matching genes.

1. Arylformamidase (rxn34212_c), EC 3.5.1.9
   N-Formylkynurenine + H2O ⇌ L-Kynurenine + Formate + H+  (cytosol)
   Genes: pdc:CDIF630_02175 or smu:SMU_1172c

2. Aryl-formylamine amidohydrolase (rxn03362_c), EC 3.5.1.9
   5-Hydroxy-N-formylkynurenine + H2O ⇌ 5-Hydroxykynurenine + Formate + H+  (cytosol)
   Genes: pdc:CDIF630_02175 or smu:SMU_1172c

3. N-Formylanthranilate amidohydrolase (rxn00729_c), EC 3.5.1.9
   Formylanthranilate + H2O ⇌ Anthranilate + Formate + H+  (cytosol)
   Genes: pdc:CDIF630_02175 or smu:SMU_1172c

4. Hydorogen-peroxide:hydrogen-peroxide oxidoreductase (rxn11962_c), EC 1.11.1.21, 1.11.1.6
   2 3-Hydroxyanthranilate + 4 O2 → 2 O2- + Cinnavalininate + 2 H2O2 + 2 H+  (cytosol)
   Genes: rsa:RSal33209_0845

5. Acetyl-CoA:aralkylamine N-acetyltransferase (rxn02084_c), EC 2.3.1.87
   Serotonin + Acetyl-CoA → N-Acetylserotonin + CoA + H+  (cytosol)
   Genes: mhor:MSHOH_3193 or pprf:DPRO_3122

6. Indole Acetamide Hydrolase (rxn38702_c), EC 3.5.1.4
   Indole-3-acetamide + H2O → Indoleacetate + NH3  (cytosol)
   Genes: vei:Veis_0353 or fbt:D770_25305 or lagg:B0E33_10030

7. 3-Indoleacetonitrile aminohydrolase (rxn38356_c), EC 3.5.5.1
   3-Indoleacetonitrile + 2 H2O ⇌ NH3 + Indoleacetate  (cytosol)
   Genes: cdf:CD630_28420 or lrs:PX52LOC_04805

8. Indole-3-acetaldehyde:NAD+ oxidoreductase (rxn31901_c), EC 1.2.1.3
   Indoleacetaldehyde + H2O + NAD ⇌ NADH + 2 H+ + Indoleacetate  (cytosol)
   Genes: cdf:CD630_22060

9. 5-Hydroxyindoleacetaldehyde:NAD+ oxidoreductase (rxn33432_c), EC 1.2.1.3
   5-Hydroxyindoleacetaldehyde + H2O + NAD ⇌ 5-Hydroxyindoleacetate + NADH + 2 H+  (cytosol)
   Genes: cdf:CD630_22060

10. 2-Aminomuconate Aminohydrolase (rxn02743_c), EC 3.5.99.5
   o-Aminomuconate + H2O → 4-Oxalocrotonate + NH3  (cytosol)
   Genes: sufl:FIL70_14010 or mau:Micau_4936

Genes: pdc:CDIF630_02175, smu:SMU_1172c, rsa:RSal33209_0845, mhor:MSHOH_3193, pprf:DPRO_3122, vei:Veis_0353, fbt:D770_25305, lagg:B0E33_10030, cdf:CD630_28420, lrs:PX52LOC_04805, cdf:CD630_22060, sufl:FIL70_14010, mau:Micau_4936